SRR9205675.asm1 (Gibbons-Lab/2021_microbiome_course_data): Butanoate metabolism
Organism: an organism or community that the file does not name
18 reactions and 18 genes.
The model file names no subsystems; reactions are grouped by the subsystem or pathway that their identifiers have in BiGG, VMH, KEGG or MetaCyc, so a group may be only a fragment of its pathway.

1. AAAN
   Acetaldehyde + Acetyl-CoA + H+ + NADH <=> S-acetoin + CoA + NAD+  (cytosol)
   Genes: k141_42_27 and k141_63_141

2. Alcohol dehydrogenase (butanol) NADP depnedent, EC 1.1.1.-, 1.1.1.1, 1.1.1.188, 1.1.1.2, 1.1.1.21
   Butanol + NADP+ => Butanal + H+ + NADPH  (cytosol)
   Genes: k141_145_206
   KEGG R03545; MetaNetX MNXR95729

3. Butanol synthase, EC 1.1.1.-
   Butanal + H+ + NADH <=> 1-Butanol + NAD+  (cytosol)
   Genes: k141_119_12 or k141_120_27 or k141_145_206 or k141_186_307
   Rhea 33199, 33200; KEGG R03544; MetaNetX MNXR95728

4. Butanol synthase (NADPH), EC 1.1.1.-, 1.1.1.1, 1.1.1.188, 1.1.1.2, 1.1.1.21
   Butanal + H+ + NADPH => 1-Butanol + NADP+  (cytosol)
   Genes: k141_145_206
   KEGG R03545; MetaNetX MNXR95729

5. 3-HYDROXYBUTYRATE-DEHYDROGENASE-RXN, EC 1.1.1.30
   (R)-3-Hydroxybutanoate + NAD+ <=> Acetoacetate + H+ + NADH  (cytosol)
   Genes: k141_144_9 or k141_153_72
   Rhea 20521, 20522; KEGG R01361; MetaNetX MNXR96232

6. R R  butanediol dehydrogenase, EC 1.1.1.4
   R R 2 3 Butanediol + NAD+ <=> R Acetoin + H+ + NADH  (cytosol)
   Genes: k141_144_9 or k141_185_179 or k141_54_5 or k141_54_82
   MetaNetX MNXR96327

7. Acetoin dehydrogenase, EC 1.1.1.303
   R Acetoin + NAD+ => Diacetyl + H+ + NADH  (cytosol)
   Genes: k141_144_9
   Rhea 22900, 22901; KEGG R02855; MetaNetX MNXR95419

8. ACTD_1
   Diacetyl + NADH + H+ => R Acetoin + NAD+  (cytosol)
   Genes: k141_145_220

9. Acetoin dehydrogenase
   R Acetoin + NADP+ => Diacetyl + H+ + NADPH  (cytosol)
   Genes: k141_144_9
   KEGG R02856; MetaNetX MNXR95421

10. SAOR
   Diacetyl + NADH + H+ => S-acetoin + NAD+  (cytosol)
   Genes: k141_145_220

11. Butyrate kinase, EC 2.7.2.7
   ATP + Butyrate (n-C4:0) <=> ADP + Butanoyl phosphate  (cytosol)
   Genes: k141_41_58
   MetaNetX MNXR96349

12. Phosphate butyryltransferase, EC 2.3.1.19
   Butanoyl-CoA + Phosphate <=> Butanoyl phosphate + CoA  (cytosol)
   Genes: k141_145_48 or k141_41_57
   Rhea 20892, 20893; KEGG R01174; MetaNetX MNXR102390

13. 3-Hydroxybutanoyl-CoA:NADP+ oxidoreductase, EC 1.1.1.157, 1.1.1.35
   Acetoacetyl-CoA + H+ + NADPH <=> (S)-3-Hydroxybutanoyl-CoA + NADP+  (cytosol)
   Rhea 16197, 16198; KEGG R01976; MetaNetX MNXR100565

14. HCO3 equilibration reaction, EC 4.2.1.1
   CO2 + H2O <=> H+ + Bicarbonate  (cytosol)
   Genes: k141_104_10 or k141_124_12 (can also be spontaneous)
   Rhea 10748, 10749; KEGG R00132, R10092; MetaNetX MNXR100482

15. T2ECR
   Crotonoyl-CoA + H+ + NADPH => Butanoyl-CoA + NADP+  (cytosol)
   Genes: k141_114_46

16. BNOCA
   Butanoyl-CoA + H+ + NADPH => Butanal + CoA + NADP+  (cytosol)
   Genes: k141_145_206

17. Butyryl-coA reductase (NADH), EC 1.2.1.10, 1.2.1.57, 1.2.1.87
   Butanoyl-CoA + H+ + NADH => Butanal + CoA + NAD+  (cytosol)
   Genes: k141_145_206
   Rhea 22968, 22969; KEGG R01172; MetaNetX MNXR96320

18. VACOAI_2
   4 H+ + Vinylacetyl-CoA <=> Crotonyl-CoA  (cytosol)